Terpenoid backbone biosynthesis in Bacteroides sp. CAG:770
Subsystem of 1262751.0 (lanl/friendlyNets), a genome-scale metabolic model of Bacteroides sp. CAG:770. It holds 14 reactions and 7 genes.
The model file names no subsystems; reactions are grouped by the subsystem or pathway that their identifiers have in BiGG, VMH, KEGG or MetaCyc, so a group may be only a fragment of its pathway.

1. 1-Deoxy-D-xylulose-5-phosphate isomeroreductase, EC 1.1.1.267
   NADP + 2-C-methyl-D-erythritol4-phosphate <=> NADPH + H+ + 1-deoxy-D-xylulose5-phosphate  (cytosol)
   Genes: CDC63750.1

2. CTP: 2-C-Methyl-D-erythritol 4-phosphate cytidylyltransferase, EC 2.7.7.60
   CTP + 2-C-methyl-D-erythritol4-phosphate => PPi + 4--cytidine5-diphospho-2-C-methyl-D-erythritol  (cytosol)
   Genes: CDC63865.1

3. ATP:4-(Cytidine 5'-diphospho)-2-C-methyl-D-erythritol 2-phosphotransferase, EC 2.7.1.148
   4--cytidine5-diphospho-2-C-methyl-D-erythritol + ATP => ADP + H+ + 2-phospho-4--cytidine5-diphospho-2-C-methyl-D-erythritol  (cytosol)
   Genes: CDC66179.1

4. 2-Phospho-4-(cytidine 5'-diphospho)-2-C-methyl-D-erythritol CMP-lyase (cyclizing), EC 4.6.1.12
   2-phospho-4--cytidine5-diphospho-2-C-methyl-D-erythritol <=> 2-C-methyl-D-erythritol2-4-cyclodiphosphate + CMP  (cytosol)
   Genes: CDC62878.1

5. (E)-4-hydroxy-3-methylbut-2-en-1-yl-diphosphate:oxidized ferredoxinoxidoreductase (hydrating), EC 1.17.7.1
   2 H+ + 2-C-methyl-D-erythritol2-4-cyclodiphosphate + 2 Reducedferredoxin => H2O + 1-Hydroxy-2-methyl-2-butenyl 4-diphosphate + 2 Oxidizedferredoxin  (cytosol)

6. 1-hydroxy-2-methyl-2-(E)-butenyl 4-diphosphate reductase (dmpp), EC 1.17.1.2
   1-Hydroxy-2-methyl-2-butenyl 4-diphosphate + NADH + H+ => DMAPP + H2O + NAD  (cytosol)
   Genes: CDC64233.1

7. Dimethylallyl-diphosphate:isopentenyl-diphosphate, EC 2.5.1.1
   Isopentenyldiphosphate + DMAPP => Geranyldiphosphate + PPi + H+  (cytosol)
   Genes: CDC65177.1

8. Geranyl-diphosphate:isopentenyl-diphosphate geranyltrans-transferase, EC 2.5.1.10
   Isopentenyldiphosphate + Geranyldiphosphate => PPi + H+ + Farnesyldiphosphate  (cytosol)
   Genes: CDC65177.1

9. trans,trans-Farnesyl-diphosphate:isopentenyl-diphosphate farnesyltranstransferase, EC 2.5.1.29
   Isopentenyldiphosphate + Farnesyldiphosphate => Geranylgeranyl diphosphate + PPi + H+  (cytosol)
   Genes: CDC66121.1

10. (2E,6E)-farnesyl-diphosphate:isopentenyl-diphosphate farnesyltranstransferase (adding 5 isopentenyl units), EC 2.5.1.90
   5 Isopentenyldiphosphate + Farnesyldiphosphate => 5 PPi + 5 H+ + Farnesylfarnesylgeraniol  (cytosol)
   Genes: CDC65177.1

11. isopentenyl-diphosphate:NAD(P)+ oxidoreductase, EC 1.17.1.2
   NADPH + H+ + 1-Hydroxy-2-methyl-2-butenyl 4-diphosphate => H2O + NADP + Isopentenyldiphosphate  (cytosol)
   Genes: CDC64233.1

12. (2E,6E)-farnesyl-diphosphate:isopentenyl-diphosphate cistransferase (adding 8 isopentenyl units), EC 2.5.1.31
   7 Isopentenyldiphosphate + trans,trans,cis-Geranylgeranyl diphosphate => 7 PPi + 7 H+ + Bactoprenyl diphosphate  (cytosol)

13. S-Adenosyl-L-methionine:protein-C-terminal-S-farnesyl-L-cysteine O-methyltransferase, EC 2.1.1.100
   Protein C-terminal S-farnesyl-L-cysteine methyl ester + S-Adenosyl-homocysteine => Protein C-terminal S-farnesyl-L-cysteine + S-Adenosyl-L-methionine  (cytosol)

14. prenylcycteine methylesterase, EC 3.1.1.-
   H+ + Methanol + Protein C-terminal S-farnesyl-L-cysteine => H2O + Protein C-terminal S-farnesyl-L-cysteine methyl ester  (cytosol)

Genes: CDC66121.1, CDC63750.1, CDC62878.1, CDC66179.1, CDC64233.1, CDC63865.1, CDC65177.1